Plant polysaccharide degradation in Salmonella enterica subsp enterica serovar Enteritidis str 648901 1 17
Subsystem of AGORA2 Salmonella enterica subsp enterica serovar Enteritidis str 648901 1 17, a genome-scale metabolic model of Salmonella enterica subsp enterica serovar Enteritidis str 648901 1 17, version 2.01. It holds 6 reactions and 4 genes.

1. UDP-apiose:apigenin 7-O-beta-D-glucoside 2-O-beta-D-apiofuranosyltransferase
   Apigenin 7-O-beta-D-glucoside + UDP-apiose ⇌ Apigenin 7-O-[beta-D-apiosyl-(1->2)-beta-D-glucoside] + H+ + UDP  (cytosol)
   Genes: SEEE1616_RS32210

2. arabinotriose arabinosidase, periplasmatic
   Arabinotriose + 2 H2O → 3 L-arabinose  (periplasm)

3. ATP:L-arabinose 1-phosphotransferase
   L-arabinose + ATP ⇌ ADP + beta-L-Arabinose 1-phosphate  (cytosol)
   Genes: SEEE1616_RS43680 or WP_000143967.1

4. a-galactosidase (melibiose), EC 3.2.1.22
   H2O + Melibiose → D-Galactose + D-glucose  (cytosol)
   Genes: SEEE1616_RS45905

5. a-galactosidase (stachyose), EC 3.2.1.22
   H2O + Stachyose ⇌ D-Galactose + Raffinose  (cytosol)
   Genes: SEEE1616_RS45905

6. Raffinose galactohydrolase, EC 3.2.1.22
   H2O + Raffinose → D-Galactose + Sucrose  (cytosol)
   Genes: SEEE1616_RS45905

Genes: SEEE1616_RS32210, SEEE1616_RS43680, WP_000143967.1, SEEE1616_RS45905